Gut microbiome atlas model msp_1009: Glycine, serine and threonine metabolism
Organism: Senegalimassilia anaerobia (metagenomic species pangenome msp_1009)
13 reactions.
The model file names no subsystems; reactions are grouped by the subsystem or pathway that their identifiers have in BiGG, VMH, KEGG or MetaCyc, so a group may be only a fragment of its pathway.

- CoA + L-2-Amino-acetoacetate → Acetyl-CoA + Glycine in the cytosol. Succinyl-CoA:glycine C-succinyl-transferase(decarboxylating) (EC 2.3.1.29, 2.3.1.37), no gene assigned.
- Glycine + L-Arginine ⇌ Ornithine + Glycocyamine in the cytosol. L-Arginine:glycine amidinotransferase (EC 2.1.4.1), no gene assigned.
- H2O + Glycine + 5-10-Methylenetetrahydrofolate ⇌ L-Serine + Tetrahydrofolate in the cytosol. 5,10-Methylenetetrahydrofolate:glycine hydroxymethyltransferase (EC 2.1.2.1), no gene assigned.
- L-Serine → NH3 + Pyruvate in the cytosol. L-serine ammonia-lyase (EC 4.2.1.13, 4.3.1.15, 4.3.1.17, 4.3.1.19), no gene assigned.
- ATP + L-Aspartate + H+ ⇌ ADP + 4-Phospho-L-aspartate in the cytosol. ATP:L-aspartate 4-phosphotransferase (EC 2.7.2.4), no gene assigned.
- NADP + Phosphate + L-Aspartate4-semialdehyde ⇌ NADPH + 4-Phospho-L-aspartate in the cytosol. L-Aspartate-4-semialdehyde:NADP+ oxidoreductase (phosphorylating) (EC 1.2.1.11), no gene assigned.
- H2O + phosphoserine → Phosphate + L-Serine + H+ in the cytosol. L-O-Phosphoserine phosphohydrolase (EC 3.1.3.3), no gene assigned.
- ATP + L-Homoserine → ADP + O-Phospho-L-homoserine in the cytosol. ATP:L-homoserine O-phosphotransferase (EC 2.7.1.39), no gene assigned.
- H2O + O-Phospho-L-homoserine → Phosphate + H+ + L-Threonine in the cytosol. O-Phospho-L-homoserine phospho-lyase (adding water) (EC 4.2.3.1, 4.2.99.2), no gene assigned.
- L-Threonine → NH3 + 2-Oxobutyrate in the cytosol. L-threonine ammonia-lyase (EC 4.3.1.19), no gene assigned.
- 2-Oxoglutarate + phosphoserine ⇌ L-Glutamate + 3-Phosphonooxypyruvate in the cytosol. 3-Phosphoserine:2-oxoglutarate aminotransferase (EC 2.6.1.52), no gene assigned.
- NADH + H+ + 3-Phosphonooxypyruvate → NAD + 3-Phosphoglycerate in the cytosol. 3-Phospho-D-glycerate:NAD+ 2-oxidoreductase (EC 1.1.1.95), no gene assigned.
- H+ + L-2,4-Diaminobutyrate → CO2 + 1,3-Propanediamine in the cytosol. L-2,4-diaminobutanoate carboxy-lyase (EC 4.1.1.86), no gene assigned.